One subsystem of Lactobacillus mucosae DPC 6426 (Tjmoutinho/Lactobacillus), a genome-scale metabolic model of Limosilactobacillus mucosae: 13 reactions and 2 genes.
The model file names no subsystems; reactions are grouped by the subsystem or pathway that their identifiers have in BiGG, VMH, KEGG or MetaCyc, so a group may be only a fragment of its pathway.

- NAD + (S)-3-Hydroxyhexadecanoyl-CoA ⇌ NADH + H+ + 3-Oxopalmitoyl-CoA in the cytosol. (S)-3-Hydroxyhexadecanoyl-CoA:NAD+ oxidoreductase (EC 1.1.1.211, 1.1.1.35), encoded by 97478_._11_._peg_._1557 or 97478_._11_._peg_._1557.
- Acetyl-CoA + Myristoyl-CoA ⇌ CoA + 3-Oxopalmitoyl-CoA in the cytosol. myristoyl-CoA:acetylCoA C-myristoyltransferase (EC 2.3.1.155, 2.3.1.16), encoded by 97478_._11_._peg_._1085.
- Acetyl-CoA + Hexanoyl-CoA ⇌ CoA + 3-Oxooctanoyl-CoA in the cytosol. Hexanoyl-CoA:acetyl-CoA C-acyltransferase (EC 2.3.1.16), encoded by 97478_._11_._peg_._1085.
- NAD + (S)-Hydroxyoctanoyl-CoA ⇌ NADH + H+ + 3-Oxooctanoyl-CoA in the cytosol. (S)-Hydroxyoctanoyl-CoA:NAD+ oxidoreductase (EC 1.1.1.211, 1.1.1.35), encoded by 97478_._11_._peg_._1557 or 97478_._11_._peg_._1557.
- NAD + (S)-3-Hydroxytetradecanoyl-CoA ⇌ NADH + H+ + 3-Oxotetradecanoyl-CoA in the cytosol. (S)-3-Hydroxytetradecanoyl-CoA:NAD+ oxidoreductase (EC 1.1.1.211, 1.1.1.35), encoded by 97478_._11_._peg_._1557 or 97478_._11_._peg_._1557.
- Acetyl-CoA + Lauroyl-CoA ⇌ CoA + 3-Oxotetradecanoyl-CoA in the cytosol. Lauroyl-CoA:acetyl-CoA C-acyltransferase (EC 2.3.1.16), encoded by 97478_._11_._peg_._1085.
- NAD + (S)-Hydroxydecanoyl-CoA ⇌ NADH + H+ + 3-Oxodecanoyl-CoA in the cytosol. (S)-Hydroxydecanoyl-CoA:NAD+ oxidoreductase (EC 1.1.1.211, 1.1.1.35), encoded by 97478_._11_._peg_._1557 or 97478_._11_._peg_._1557.
- Acetyl-CoA + Octanoyl-CoA ⇌ CoA + 3-Oxodecanoyl-CoA in the cytosol. Octanoyl-CoA:acetyl-CoA C-acyltransferase (EC 2.3.1.16), encoded by 97478_._11_._peg_._1085.
- Acetyl-CoA + Decanoyl-CoA ⇌ CoA + 3-Oxododecanoyl-CoA in the cytosol. Decanoyl-CoA:acetyl-CoA C-acyltransferase (EC 2.3.1.16), encoded by 97478_._11_._peg_._1085.
- NAD + (S)-3-Hydroxydodecanoyl-CoA ⇌ NADH + H+ + 3-Oxododecanoyl-CoA in the cytosol. (S)-3-Hydroxydodecanoyl-CoA:NAD+ oxidoreductase (EC 1.1.1.211, 1.1.1.35), encoded by 97478_._11_._peg_._1557 or 97478_._11_._peg_._1557.
- NAD + (S)-3-Hydroxyacyl-CoA ⇌ NADH + H+ + 3-Oxoacyl-CoA in the cytosol. (3S)-3-Hydroxyacyl-CoA:NAD+ oxidoreductase (EC 1.1.1.-, 1.1.1.211, 1.1.1.35), encoded by 97478_._11_._peg_._1557.
- NAD + (S)-Hydroxyhexanoyl-CoA ⇌ NADH + H+ + 3-Oxohexanoyl-CoA in the cytosol. (S)-Hydroxyhexanoyl-CoA:NAD+ oxidoreductase (EC 1.1.1.211, 1.1.1.35), encoded by 97478_._11_._peg_._1557 or 97478_._11_._peg_._1557.
- Acetyl-CoA + Butyryl-CoA ⇌ CoA + 3-Oxohexanoyl-CoA in the cytosol. butanoyl-CoA:acetyl-CoA C-butanoyltransferase (EC 2.3.1.16, 2.3.1.9), encoded by 97478_._11_._peg_._1085 or 97478_._11_._peg_._1085.

Genes: 97478_._11_._peg_._1557, 97478_._11_._peg_._1085

Subsystem: Fatty acid elongation